44749.0 (lanl/friendlyNets): genome-scale metabolic model of Sporobacter termitidis
File 44749.0.xml in the GitHub repository lanl/friendlyNets.

The model has 1140 reactions, 1116 metabolites and 815 genes. Metabolites by compartment: cytosol 1027, extracellular space 89.
The model file names no subsystems; reactions are grouped by the subsystem or pathway that their identifiers have in BiGG, VMH, KEGG or MetaCyc, so a group may be only a fragment of its pathway.

Subsystems (reactions, genes):
- Reactions with no subsystem: 276, 209
- Transport: 100, 165
- Exchange and demand reactions: 92, 0
- Purine metabolism: 63, 47
- Pyrimidine metabolism: 62, 40
- Porphyrin and chlorophyll metabolism: 32, 25
- Fatty acid biosynthesis: 31, 19
- Arginine and proline metabolism: 22, 31
- Cysteine and methionine metabolism: 20, 24
- Phenylalanine, tyrosine and tryptophan biosynthesis: 19, 16
- Alanine, aspartate and glutamate metabolism: 18, 25
- Glycine, serine and threonine metabolism: 16, 27
- Glycolysis / Gluconeogenesis: 15, 35
- Lysine biosynthesis: 15, 10
- Pantothenate and CoA biosynthesis: 13, 14
- Nicotinate and nicotinamide metabolism: 13, 12
- Terpenoid backbone biosynthesis: 13, 9
- Folate biosynthesis: 12, 10
- Fatty acid elongation: 12, 3
- Histidine metabolism: 11, 16
- Valine, leucine and isoleucine biosynthesis: 11, 13
- Fatty Acid Degradation: 11, 5
- Ubiquinone and other terpenoid-quinone biosynthesis: 11, 5
- Thiamine metabolism: 10, 5
- One carbon pool by folate: 10, 9
- Riboflavin metabolism: 9, 5
- Pentose phosphate pathway: 9, 11
- Valine, leucine and isoleucine degradation: 9, 5
- biotin biosynthesis I: 9, 7
- Citrate cycle (TCA cycle): 8, 10
- Amino sugar and nucleotide sugar metabolism: 8, 8
- Peptidoglycan biosynthesis: 7, 5
- Nitrogen metabolism: 6, 8
- Starch and sucrose metabolism: 6, 5
- Propanoate metabolism: 6, 30
- Pyruvate metabolism: 6, 20
- Biotin metabolism: 6, 1
- Vitamin B6 metabolism: 6, 5
- Glyoxylate and dicarboxylate metabolism: 5, 7
- Pentose and glucuronate interconversions: 5, 7
- Glycerolipid metabolism: 5, 21
- Glycerophospholipid metabolism: 5, 5
- molybdenum cofactor biosynthesis: 5, 8
- Methane metabolism: 4, 3
- Butanoate metabolism: 4, 8
- Glutathione metabolism: 4, 6
- cyanophycin metabolism: 4, 2
- Lysine degradation: 3, 3
- superpathway of chorismate metabolism: 3, 3
- Streptomycin biosynthesis: 3, 3
- Fructose and mannose metabolism: 3, 2
- D-Glutamine and D-glutamate metabolism: 3, 3
- beta-Alanine metabolism: 3, 9
- ubiquinol-8 biosynthesis (eukaryotic): 3, 0
- glycine biosynthesis II: 3, 0
- Benzoate degradation: 2, 4
- Inositol phosphate metabolism: 2, 1
- Phenylalanine metabolism: 2, 16
- Carbon fixation in photosynthetic organisms: 2, 5
- Galactose metabolism: 2, 3
- Lipoic acid metabolism: 2, 1
- ATP biosynthesis: 2, 5
- adenosylcobalamin biosynthesis II (aerobic): 2, 1
- D-Alanine metabolism: 2, 6
- aerobic respiration I (cytochrome c): 2, 5
- Sulfur metabolism: 2, 4
- long-chain fatty acid activation: 2, 3
- reductive acetyl coenzyme A pathway I (homoacetogenic bacteria): 2, 5
- Phosphonate and phosphinate metabolism: 2, 3
- L-methionine biosynthesis I: 2, 0
- 2-aminoethylphosphonate degradation III: 2, 0
- Biosynthesis of siderophore group nonribosomal peptides: 1, 1
- (aminomethyl)phosphonate degradation: 1, 1
- Taurine and hypotaurine metabolism: 1, 1
- 2-deoxy-D-glucose 6-phosphate degradation: 1, 2
- poly(ribitol phosphate) wall teichoic acid biosynthesis I (B. subtilis): 1, 1
- L-lysine biosynthesis I: 1, 1
- catechol degradation to beta-ketoadipate: 1, 1
- superoxide radicals degradation: 1, 1
- rubber biosynthesis: 1, 1
- glycerol degradation V: 1, 1
- heterolactic fermentation: 1, 1
- Tyrosine metabolism: 1, 1
- Synthesis and degradation of ketone bodies: 1, 4
- acetoin degradation: 1, 1
- ophiobolin F biosynthesis: 1, 3
- enterobacterial common antigen biosynthesis: 1, 2
- Selenocompound metabolism: 1, 1
- Carbon fixation pathways in prokaryotes: 1, 3
- Aminobenzoate degradation: 1, 2
- Lipopolysaccharide biosynthesis: 1, 3
- 9-decynoate biosynthesis: 1, 3
- sedoheptulose bisphosphate bypass: 1, 1
- Sphingolipid metabolism: 1, 1
- thiamine diphosphate biosynthesis I (E. coli): 1, 1
- cytidylyl molybdenum cofactor biosynthesis: 1, 1
- prenylated FMNH2 biosynthesis: 1, 1
- thiazole biosynthesis II (aerobic bacteria): 1, 1
- pyruvate fermentation to acetate and lactate I: 1, 2
- S-methyl-5'-thioadenosine degradation III: 1, 1
- methylerythritol phosphate pathway I: 1, 1
- UDP-N-acetyl-beta-L-fucosamine biosynthesis: 1, 1
- glycogen degradation I: 1, 1
- Tryptophan metabolism: 1, 0
- L-lysine degradation VII: 1, 0
- pyridoxal 5'-phosphate biosynthesis II: 1, 0
- adenosylcobalamin biosynthesis I (anaerobic): 1, 0
- L-histidine degradation V: 1, 0
- mixed acid fermentation: 1, 0
- dissimilatory sulfate reduction II (to thiosulfate): 1, 0
- L-cysteine degradation II: 1, 0

Biomass reaction biomass: 0.00719528 Siroheme + 0.0251172 Phosphatidylglycerol dioctadecanoyl + 0.00719528 Sulfate + 0.00309563 Stearoyllipoteichoic acid (n=24), linked, glucose substituted + 0.0251172 phosphatidylethanolamine dioctadecanoyl + 0.00719528 Heme + 0.0251172 Stearoylcardiolipin (B. subtilis) + 0.00309563 tcam + 0.00719528 Ca2+ + 0.00309563 Stearoyllipoteichoic acid (n=24), linked, D-alanine substituted + 0.0116907 dGTP + 0.00719528 S-Adenosyl-L-methionine + 0.409331 Glycine + 0.176189 L-Phenylalanine + RNA transcription + Protein biosynthesis + 0.161028 L-Proline + 0.00719528 Calomide + 0.00719528 Mn2+ + 0.00719528 Tetrahydrofolate + 0.00719528 FAD + 0.0544956 L-Tryptophan + 0.0151845 TTP + 0.0424026 GTP + 0.00309563 glycerol teichoic acid (n=45), linked, unsubstituted + 0.11104 L-Tyrosine + 0.186842 L-Threonine + 0.00309563 Stearoyllipoteichoic acid (n=24), linked, unsubstituted + 0.267561 L-Alanine + 0.0261242 CTP + 0.261005 L-Glutamine + 41.2914 ATP + 0.00719528 NADP + 0.056954 L-Cysteine + 0.00719528 Fe2+ + 0.00719528 BIOT + 0.193398 L-Arginine + 0.00719528 Putrescine + 0.34746 L-Leucine + 0.00719528 UDP-N-acetylglucosamine + 0.00719528 CoA + 0.00719528 ACP + 0.00719528 Spermidine + 0.00309563 Stearoyllipoteichoic acid (n=24), linked, N-acetyl-D-glucosamine + 0.148326 L-Aspartate + 0.00719528 TPP + 0.00309563 glycerol teichoic acid (n=45), linked, D-ala substituted + 0.00719528 Mg + 0.00309563 Bactoprenyl diphosphate + 0.00719528 NAD + DNA replication + 0.261005 L-Glutamate + 0.00309563 Peptidoglycan polymer (n subunits) + 0.0151845 dATP + 0.00719528 FMN + 0.00719528 K+ + 0.216753 L-Serine + 0.00719528 GSH + 0.00719528 Zn2+ + 0.00719528 Menaquinone 8 + 0.307716 L-Valine + 0.148326 L-Asparagine + 41.257 H+ + 0.0819482 L-Histidine + 0.113498 L-Methionine + 0.00719528 Cl- + 0.0116907 dCTP + 0.00719528 Riboflavin + 0.270429 L-Isoleucine + 0.0282247 UTP + 0.00719528 5-Methyltetrahydrofolate + 0.00719528 fe3 + 0.323695 L-Lysine + 0.00719528 10-Formyltetrahydrofolate + 0.00309563 glycerol teichoic acid (n=45), linked, glucose substituted + 0.00719528 Ubiquinone-8 + 0.00719528 Co2+ + 0.00719528 Cu2+ + 0.00719528 Pyridoxal phosphate + 0.00719528 2-Demethylmenaquinone 8 => 0.00719528 apo-ACP + Biomass + 0.00719528 Cobinamide + 41.2498 Phosphate + 0.00719528 Dimethylbenzimidazole + 41.257 ADP + 0.0123825 Peptidoglycan polymer (n-1 subunits) + 45.354 H2O + 0.184897 PPi